# ABC transporters - Endozoicomonas sp. GU-1
KEGG pathway eng02010
Organism: Endozoicomonas sp. GU-1 (Prokaryotes > Bacteria > other Gammaproteobacteria > Endozoicomonas)
Genes are placed on KEGG's reference pathway by orthology. The organism may not use every step.
Only part of this genome's gene assignments is listed here.
Class: Environmental Information Processing > Membrane transport

Interactions and regulation (reference wiring, genes placed by orthology)
Key: -> activation, -| inhibition, => induced expression, =| repressed expression, --- binding, -+- dissociation, ..> indirect effect, -/- lost interaction, ... state change.
Orthophosphate is linked to the complex of pstB + pstA + O2T12_23955 [pstC] + O2T12_23965 [pstS] (relation type not given)
Nitrate/Nitrite/Cyanate is linked to the complex of O2T12_01245 [nrtC] + O2T12_01235 [nrtA] (relation type not given)
4-Amino-5-hydroxymethyl-2-methylpyrimidine/N-Formyl-4-amino-5-aminomethyl-2-methylpyrimidine is linked to the complex of O2T12_04460 [thiZ] + O2T12_04455 [thiX] + O2T12_04450 [thiY] (relation type not given)
L-Arginine is linked to the complex of O2T12_09410 [artP] + artQ + artM + O2T12_09405 [artI] (relation type not given)
Fe3+ is linked to the complex of O2T12_00695 [afuC] + O2T12_00690 [afuB] + O2T12_00680 [afuA] (relation type not given)
Molybdate is linked to the complex of modC + modB + modA (relation type not given)
L-Amino acid is linked to the complex of O2T12_21480 [aapP] + O2T12_21495 [aapJ] (relation type not given)
Lipoprotein is linked to the complex of O2T12_15745 [lolD] + O2T12_15750 [lolC_E_F] (relation type not given)
Putrescine is linked to the complex of potA + O2T12_05415 [potF]/O2T12_05640 [potF] + O2T12_25600 [potH] (relation type not given)
Lipopolysaccharide is linked to the complex of lptB + lptG + lptF (relation type not given)
Heme is linked to the complex of ccmA + ccmB + O2T12_18880 [ccmC] (relation type not given)
Maltose/Maltodextrin is linked to the complex of ugpC + malG + malF + malE (relation type not given)
Betaine/Choline/L-Proline is linked to the complex of O2T12_09100 [proV] + O2T12_09095 [proW] + O2T12_09090 [proX] (relation type not given)
Galactose oligosaccharide/Cyclomaltodextrin/Maltodextrin is linked to ugpC (relation type not given)
L-Valine/L-Leucine/L-Isoleucine is linked to the complex of O2T12_06175 [livF] + O2T12_06160 [livM] + livH + O2T12_06150 [livK] (relation type not given)
Mannitol/D-Sorbitol is linked to ugpC (relation type not given)
D-Methionine is linked to the complex of O2T12_17015 [metN] + O2T12_17010 [metI] + O2T12_17005 [metQ] (relation type not given)
Urea is linked to the complex of urtE + urtD + urtC + urtB + urtA (relation type not given)
Oligopeptide is linked to the complex of O2T12_20600 [oppF] + O2T12_20595 [oppD] + oppB + O2T12_20580 [oppA] (relation type not given)
alpha,alpha-Trehalose/Maltose is linked to ugpC (relation type not given)
Phospholipid is linked to the complex of O2T12_09430 [mlaF]/O2T12_21655 [mlaF] + mlaE/O2T12_09425 [mlaE] + O2T12_21640 [mlaC] + mlaD/O2T12_09435 [mlaD] + O2T12_21635 [mlaB] (relation type not given)
Fe(III)hydroxamate is linked to the complex of O2T12_00740 [fhuD] + O2T12_00745 [fhuB] + O2T12_00735 [fhuC] (relation type not given)
Adenosine/Inosine/Uridine is linked to the complex of O2T12_25505 [nupC] + O2T12_25495 [nupA] + O2T12_25500 [nupB] (relation type not given)
Zinc cation is linked to the complex of znuC + znuB + znuA (relation type not given)
Methyl beta-D-galactoside is linked to the complex of mglA + mglC + mglB (relation type not given)
sn-Glycerol 3-phosphate is linked to the complex of ugpC + ugpE + O2T12_04180 [ugpA] + O2T12_04175 [ugpB] (relation type not given)

Genes
O2T12_06175: ATP-binding cassette domain-containing protein [K01996]
livH (O2T12_06155): high-affinity branched-chain amino acid ABC transporter permease LivH [K01997]
O2T12_06160: high-affinity branched-chain amino acid ABC transporter permease LivM [K01998]
O2T12_06150: branched-chain amino acid ABC transporter substrate-binding protein [K01999]
O2T12_09100: glycine betaine/L-proline ABC transporter ATP-binding protein [K02000; EC 7.6.2.9]
O2T12_09095: proline/glycine betaine ABC transporter permease [K02001]
O2T12_09090: ABC transporter substrate-binding protein [K02002]
O2T12_00695: ABC transporter ATP-binding protein [K02010; EC 7.2.2.7]
O2T12_00690: ABC transporter permease subunit [K02011]
O2T12_00680: Fe(3+) ABC transporter substrate-binding protein [K02012]
modC (O2T12_21160): molybdenum ABC transporter ATP-binding protein [K02017; EC 7.3.2.5]
modB (O2T12_21165): molybdate ABC transporter permease subunit [K02018]
modA (O2T12_21170): molybdate ABC transporter substrate-binding protein [K02020]
pstB (O2T12_23945): phosphate ABC transporter ATP-binding protein PstB [K02036; EC 7.3.2.1]
O2T12_23955: ABC transporter permease subunit [K02037]
pstA (O2T12_23950): phosphate ABC transporter permease PstA [K02038]
O2T12_23965: phosphate ABC transporter substrate-binding protein PstS family protein [K02040]
O2T12_09430: ATP-binding cassette domain-containing protein [K02065]
O2T12_21655: ATP-binding cassette domain-containing protein [K02065]
O2T12_09425: ABC transporter permease [K02066]
mlaE (O2T12_21650): lipid asymmetry maintenance ABC transporter permease subunit MlaE [K02066]
O2T12_09435: MlaD family protein [K02067]
mlaD (O2T12_21645): outer membrane lipid asymmetry maintenance protein MlaD [K02067]
O2T12_17015: methionine ABC transporter ATP-binding protein [K02071]
O2T12_17010: ABC transporter permease [K02072]
O2T12_17005: MetQ/NlpA family lipoprotein [K02073]
ccmA (O2T12_18890): cytochrome c biogenesis heme-transporting ATPase CcmA [K02193; EC 7.6.2.5]
ccmB (O2T12_18885): heme exporter protein CcmB [K02194]
O2T12_18880: heme ABC transporter permease [K02195]
ccmD (O2T12_18875): heme exporter protein CcmD [K02196]
O2T12_04175: extracellular solute-binding protein [K05813]
O2T12_04180: ABC transporter permease subunit [K05814]
ugpE (O2T12_04185): sn-glycerol-3-phosphate ABC transporter permease UgpE [K05815]
ugpC (O2T12_04190): sn-glycerol-3-phosphate ABC transporter ATP-binding protein UgpC [K05816; EC 7.6.2.10]
lptB (O2T12_21680): LPS export ABC transporter ATP-binding protein [K06861; EC 7.5.2.5]
lptF (O2T12_09215): LPS export ABC transporter permease LptF [K07091]
O2T12_21635: STAS domain-containing protein [K07122]
O2T12_21640: ABC transporter substrate-binding protein [K07323]
O2T12_15750: lipoprotein-releasing ABC transporter permease subunit [K09808]
O2T12_15745: ATP-binding cassette domain-containing protein [K09810; EC 7.6.2.-]
ftsX (O2T12_05365): permease-like cell division protein FtsX [K09811]
ftsE (O2T12_05360): cell division ATP-binding protein FtsE [K09812]
znuA (O2T12_00330): zinc ABC transporter substrate-binding protein ZnuA [K09815]
znuB (O2T12_00545): zinc ABC transporter permease subunit ZnuB [K09816]
znuC (O2T12_00540): zinc ABC transporter ATP-binding protein ZnuC [K09817; EC 7.2.2.20]
O2T12_21495: amino acid ABC transporter substrate-binding protein [K09969]
O2T12_21480: amino acid ABC transporter ATP-binding protein [K09972; EC 7.4.2.1]
O2T12_09405: transporter substrate-binding domain-containing protein [K09997]
artM (O2T12_09395): arginine ABC transporter permease ArtM [K09998]
artQ (O2T12_09400): arginine ABC transporter permease ArtQ [K09999]
O2T12_09410: ATP-binding cassette domain-containing protein [K10000; EC 7.4.2.1]
malE (O2T12_03435): maltose/maltodextrin ABC transporter substrate-binding protein MalE [K10108]
malE (O2T12_06760): maltose/maltodextrin ABC transporter substrate-binding protein MalE [K10108]
malF (O2T12_03440): maltose ABC transporter permease MalF [K10109]
malF (O2T12_06755): maltose ABC transporter permease MalF [K10109]
malG (O2T12_03445): maltose ABC transporter permease MalG [K10110]
malG (O2T12_06750): maltose ABC transporter permease MalG [K10110]
ugpC (O2T12_03450): sn-glycerol-3-phosphate ABC transporter ATP-binding protein UgpC [K10111; EC 7.5.2.-]
ugpC (O2T12_06745): sn-glycerol-3-phosphate ABC transporter ATP-binding protein UgpC [K10111; EC 7.5.2.-]
mglB (O2T12_08445): galactose/glucose ABC transporter substrate-binding protein MglB [K10540]
mglC (O2T12_08435): galactose/methyl galactoside ABC transporter permease MglC [K10541]
mglA (O2T12_08440): galactose/methyl galactoside ABC transporter ATP-binding protein MglA [K10542; EC 7.5.2.11]
O2T12_20600: dipeptide ABC transporter ATP-binding protein [K10823]
O2T12_00735: ABC transporter ATP-binding protein [K10829; EC 7.2.2.16]
O2T12_03120: type I secretion system permease/ATPase [K11004]
O2T12_24670: type I secretion system permease/ATPase [K11004]
O2T12_05415: polyamine ABC transporter substrate-binding protein [K11073]
O2T12_05640: polyamine ABC transporter substrate-binding protein [K11073]
O2T12_25600: ABC transporter permease subunit [K11075]
potA (O2T12_25595): polyamine ABC transporter ATP-binding protein [K11076; EC 7.6.2.16]
msbA (O2T12_07040): lipid A export permease/ATP-binding protein MsbA [K11085; EC 7.5.2.6]
lptG (O2T12_09220): LPS export ABC transporter permease LptG [K11720]
urtA (O2T12_01865): urea ABC transporter substrate-binding protein [K11959]
urtB (O2T12_01870): urea ABC transporter permease subunit UrtB [K11960]
urtC (O2T12_01875): urea ABC transporter permease subunit UrtC [K11961]
urtD (O2T12_01880): urea ABC transporter ATP-binding protein UrtD [K11962]
urtE (O2T12_01885): urea ABC transporter ATP-binding subunit UrtE [K11963]
O2T12_01285: type I secretion system permease/ATPase [K12541]
O2T12_18755: type I secretion system permease/ATPase [K12541]
O2T12_23935: type I secretion system permease/ATPase [K12541]
O2T12_00910: extracellular solute-binding protein [K13893]
O2T12_13535: extracellular solute-binding protein [K13893]
O2T12_13540: extracellular solute-binding protein [K13893]
O2T12_13545: extracellular solute-binding protein [K13893]
O2T12_13530: microcin C ABC transporter permease YejB [K13894]
O2T12_13525: ABC transporter permease [K13895]
O2T12_13520: ABC transporter ATP-binding protein [K13896]
O2T12_01235: CmpA/NrtA family ABC transporter substrate-binding protein [K15576]
O2T12_01245: ABC transporter ATP-binding protein [K15578; EC 7.3.2.4]
O2T12_20580: peptide ABC transporter substrate-binding protein [K15580]
oppB (O2T12_20585): oligopeptide ABC transporter permease OppB [K15581]
O2T12_20595: ATP-binding cassette domain-containing protein [K15583]
O2T12_04450: ABC transporter substrate-binding protein [K15598]
O2T12_04455: ABC transporter permease [K15599]
O2T12_04460: ABC transporter ATP-binding protein [K15600]
O2T12_11250: ATP-binding cassette domain-containing protein [K16012]
cydD (O2T12_11240): cysteine/glutathione ABC transporter permease/ATP-binding protein CydD [K16013]
O2T12_20540: ABC transporter transmembrane domain-containing protein [K18889]
O2T12_22120: ABC transporter transmembrane domain-containing protein [K18889]
O2T12_20530: ABC transporter transmembrane domain-containing protein [K18890]
O2T12_22125: ABC transporter ATP-binding protein [K18890]
O2T12_00740: iron-siderophore ABC transporter substrate-binding protein [K23227]
O2T12_00745: iron ABC transporter permease [K23228]
O2T12_25500: ABC transporter permease [K23535]
O2T12_25505: ABC transporter permease [K23536]
O2T12_25495: ABC transporter ATP-binding protein [K23537]
